Starch and sucrose metabolism in Streptococcus agalactiae GB00174
Subsystem of AGORA2 Streptococcus agalactiae GB00174, a genome-scale metabolic model of Streptococcus agalactiae GB00174, version 2.01. It holds 19 reactions and 12 genes.

- H2O + Sucrose 6-phosphate → D-Fructose + D-Glucose 6-phosphate in the cytosol. beta-fructofuranosidase (EC 3.2.1.26), no gene assigned.
- ADP alpha-D-glucoside(2-) → ADP + Glycogen + H+ in the cytosol. glycogen synthase (ADPGlc) (EC 2.4.1.21), encoded by SAG0313_RS120230.
- Glycogen + phosphate → D-Glucose 1-phosphate in the cytosol. glycogen phosphorylase, encoded by glgP or SAG0313_RS114805.
- 3-Phospho-D-glyceroyl phosphate + D-Glucose 1-phosphate → 3-Phospho-D-glycerate + Alpha-D-Glucose 1,6-bisphosphate in the cytosol. 3 phospho D glyceroyl phosphate alpha D glucose 1 phosphate 6 phosphotransferase, encoded by SAG0313_RS112075.
- 2 D-Glucose 1-phosphate + H+ → Alpha-D-Glucose 1,6-bisphosphate + D-glucose in the cytosol. D Glucose 1 phosphate D glucose 1 phosphate 6 phosphotransferase irreversible, encoded by WP_001062640.1.
- 2 Sucrose ⇌ 1F-beta-D-Fructosylsucrose + D-glucose in the cytosol. Sucrose:sucrose 1F-beta-D-fructosyltransferase, encoded by SAG0313_RS111510 or QOR44_RS01680.
- maltopentaose + phosphate ⇌ D-Glucose 1-phosphate + Maltotetraose in the cytosol. Maltodextrin phosphorylase (maltopentaose) (EC 2.4.1.1), encoded by glgP or SAG0313_RS114805.
- Maltohexaose + phosphate ⇌ D-Glucose 1-phosphate + maltopentaose in the cytosol. Maltodextrin phosphorylase (maltohexaose) (EC 2.4.1.1), encoded by glgP or SAG0313_RS114805.
- maltoheptaose + phosphate ⇌ D-Glucose 1-phosphate + Maltohexaose in the cytosol. Maltodextrin phosphorylase (maltoheptaose) (EC 2.4.1.1), encoded by glgP or SAG0313_RS114805.
- Maltose + Maltohexaose → D-glucose + maltoheptaose in the cytosol. Amylomaltase (maltohexaose) (EC 2.4.1.25), encoded by SAG0313_RS114810.
- Maltose + maltopentaose → D-glucose + Maltohexaose in the cytosol. Amylomaltase (maltopentaose) (EC 2.4.1.25), encoded by SAG0313_RS114810.
- Maltose + Maltotetraose → D-glucose + maltopentaose in the cytosol. Amylomaltase (maltotetraose) (EC 2.4.1.25), encoded by SAG0313_RS114810.
- H2O + Maltose 6-phosphate → D-Glucose 6-phosphate + D-glucose in the cytosol. maltose-6-phosphate hydrolase (EC 3.2.1.122), no gene assigned.
- H2O + maltotriose → D-glucose + Maltose in the cytosol. Maltodextrin Glucosidase (Maltotriose) (EC 3.2.1.20), no gene assigned.
- Maltose + maltotriose → D-glucose + Maltotetraose in the cytosol. Amylomaltase (maltotriose) (EC 2.4.1.25), encoded by SAG0313_RS114810.
- Acetyl-CoA + Maltose ⇌ Acetyl-maltose + CoA in the cytosol. maltose O-acetyltransferase (EC 2.3.1.79), encoded by SAG0313_RS117950.
- 399 H2O + pullulan (n=1200 repeat units, alpha-1,4 and alph-1,6 bounds) → 400 maltotriose in the extracellular space. pullulane hydrolysis by alpha-1,6 pullulanase and alpha-amylase (EC 3.2.1.41), no gene assigned.
- H2O + alpha,alpha-Trehalose 6-phosphate → D-Glucose 6-phosphate + D-glucose in the cytosol. trehalose-6-phosphate hydrolase (EC 3.2.1.93), encoded by SAG0313_RS118705.
- H2O + Trehalose → 2 D-glucose in the cytosol. Alpha, Alpha-Trehalase (EC 3.2.1.28), encoded by SAG0313_RS113630 or WP_000966712.1.

Genes: SAG0313_RS114810, SAG0313_RS112075, WP_001062640.1, glgP, SAG0313_RS114805, SAG0313_RS120230, SAG0313_RS117950, SAG0313_RS111510, QOR44_RS01680, SAG0313_RS118705, SAG0313_RS113630, WP_000966712.1